Fatty Acid Metabolism in Pseudomonas putida KT2440
Subsystem of m9-EX_T4hcinnm_e:2.02-EX_fer_e:1.4505Context_Model (extrevaro/e-merlin), a genome-scale metabolic model of Pseudomonas putida KT2440. It holds 127 reactions and 12 genes.
The model file names no subsystems; reactions are grouped by the subsystem or pathway that their identifiers have in BiGG, VMH, KEGG or MetaCyc, so a group may be only a fragment of its pathway.

reaction | equation | compartment | EC | gene rule | PMID
3 hydroxyacyl CoA dehydratase  3 hydroxy  11Z  octadecenyl CoA | 3 hydroxy 11Z octadecenyl CoA <=> H2O + Trans cis octadeca 2 11 dienoyl CoA | cytosol | - | PP_2136 or PP_2217 | -
Acyl CoA dehydrogenase  vaccenyl CoA | Flavin adenine dinucleotide oxidized + Vaccenyl coenzyme A <=> Flavin adenine dinucleotide reduced + Trans cis octadeca 2 11 dienoyl CoA | cytosol | - | PP_1893 | -
3 hydroxyacyl CoA dehydratase  3 hydroxy  9Z  hexadecenyl CoA | S 3 hydroxy 9Z hexadecenyl CoA <=> H2O + (E)-hexadec-2-enoyl-CoA | cytosol | - | PP_2136 or PP_2217 | -
Acyl CoA dehydrogenase  cis hexadec 9 enoyl CoA | Flavin adenine dinucleotide oxidized + Hexadecenoyl-CoA (n-C16:1CoA) <=> Flavin adenine dinucleotide reduced + (E)-hexadec-2-enoyl-CoA | cytosol | - | PP_1893 | -
3 hydroxyacyl CoA dehydratase  3 hydroxy  7Z  tetradecenyl CoA | S 3 hydroxy 7Z tetradecenyl CoA <=> H2O + Trans cis tetradeca 2 7 dienoyl CoA | cytosol | - | PP_2136 or PP_2217 | -
Acyl CoA dehydrogenase  cis tetradec 7 enoyl CoA | Flavin adenine dinucleotide oxidized + Tetradecenoyl-CoA (n-C14:1CoA) <=> Flavin adenine dinucleotide reduced + Trans cis tetradeca 2 7 dienoyl CoA | cytosol | - | PP_1893 | -
3 hydroxyacyl CoA dehydratase  3 hydroxy  5Z  dodedecenyl CoA | S 3 hydroxy 5Z dodedecenyl CoA <=> Trans cis dodedeca 2 5 dienoyl CoA + H2O | cytosol | - | PP_2136 or PP_2217 | -
Acyl CoA dehydrogenase  cis dodedec 5 enoyl CoA  C121d5 | Cis dodedec 5 enoyl CoA + Flavin adenine dinucleotide oxidized <=> Trans cis dodedeca 2 5 dienoyl CoA + Flavin adenine dinucleotide reduced | cytosol | - | PP_1893 | -
3 hydroxyacyl CoA dehydratase  3 hydroxy  9Z  octadecenyl CoA | S 3 hydroxy 9Z octadecenyl CoA <=> H2O + Trans cis octadeca 2 9 dienoyl CoA | cytosol | - | PP_2136 or PP_2217 | -
Acyl CoA dehydrogenase  acyl CoA dehydrogenase  oleicyl CoA   C181d9 | Flavin adenine dinucleotide oxidized + Octadecenoyl-CoA (n-C18:1CoA) <=> Flavin adenine dinucleotide reduced + Trans cis octadeca 2 9 dienoyl CoA | cytosol | - | PP_1893 | -
3 hydroxyacyl CoA dehydratase  3 hydroxy  7Z  hexadecenyl CoA | S 3 hydroxy 7Z hexadecenyl CoA <=> H2O + Trans cis hexadeca 2 7 dienoyl CoA | cytosol | - | PP_2136 or PP_2217 | -
Acyl CoA dehydrogenase  cis hexadec 7 enoyl CoA | Flavin adenine dinucleotide oxidized + Cis hexadec 7 enoyl CoA <=> Flavin adenine dinucleotide reduced + Trans cis hexadeca 2 7 dienoyl CoA | cytosol | - | PP_1893 | -
3 hydroxyacyl CoA dehydratase  3 hydroxy  5Z  tetradecenyl CoA | 3-hydroxy-(5Z)-dodecenoyl-CoA <=> H2O + Trans cis tetradeca 2 5 dienoyl CoA | cytosol | - | PP_2136 or PP_2217 | -
Acyl CoA dehydrogenase  cis tetradec 5 enoyl CoA | Flavin adenine dinucleotide oxidized + Cis tetradec 5 enoyl CoATetradecenoyl CoA n C141d5CoA <=> Flavin adenine dinucleotide reduced + Trans cis tetradeca 2 5 dienoyl CoA | cytosol | - | PP_1893 | -
3 hydroxyacyl CoA dehydratase  3 hydroxy  6Z  octadecenyl CoA | S 3 hydroxy 6Z octadecenyl CoA <=> H2O + Trans cis octadeca 2 6 dienoyl CoA | cytosol | - | PP_2136 or PP_2217 | -
Acyl CoA dehydrogenase  petroselenyl CoA | Flavin adenine dinucleotide oxidized + Petroselenic coenzyme A <=> Flavin adenine dinucleotide reduced + Trans cis octadeca 2 6 dienoyl CoA | cytosol | - | PP_1893 | -
3 hydroxyacyl CoA dehydratase  3 hydroxy  4Z  hexadecenyl CoA | S 3 hydroxy 4Z hexadecenyl CoA <=> H2O + Trans cis hexadeca 2 4 dienoyl CoA | cytosol | - | PP_2136 or PP_2217 | -
Acyl CoA dehydrogenase  cis hexadec 4 enoyl CoA | Flavin adenine dinucleotide oxidized + Cis hexadec 4 enoyl CoA <=> Flavin adenine dinucleotide reduced + Trans cis hexadeca 2 4 dienoyl CoA | cytosol | - | PP_1893 | -
3 hydroxyacyl CoA dehydratase  3 hydroxy  9Z 12Z  octadec dienyl CoA | S 3 hydroxy 9Z 12Z octadecedienyl CoA <=> H2O + Trans cis cis octadeca 2 9 12 trienoyl CoA | cytosol | - | PP_2136 or PP_2217 | -
Acyl CoA dehydrogenase  linoleic coenzyme A | Flavin adenine dinucleotide oxidized + Linoleic coenzyme A <=> Flavin adenine dinucleotide reduced + Trans cis cis octadeca 2 9 12 trienoyl CoA | cytosol | - | PP_1893 | -
3 hydroxyacyl CoA dehydratase  3 hydroxy  7Z 10Z  hexadec dienyl CoA | 3-hydroxy-(7Z,10Z)-hexadecadienoyl-CoA <=> H2O + Trans cis cis hexadeca 2 7 10 trienoyl CoA | cytosol | - | PP_2136 or PP_2217 | -
Acyl CoA dehydrogenase  cis cis hexadec 7 10 dienoyl CoA | Flavin adenine dinucleotide oxidized + Cis cis hexadec 7 10 dienoyl CoA <=> Flavin adenine dinucleotide reduced + Trans cis cis hexadeca 2 7 10 trienoyl CoA | cytosol | - | PP_1893 | -
3 hydroxyacyl CoA dehydratase  3 hydroxy  5Z 8Z  tetradec dienyl CoA | S 3 hydroxy 5Z 8Z tetradecedienyl CoA <=> H2O + Trans cis cis tetradec 2 5 8 trienoyl CoA | cytosol | - | PP_2136 or PP_2217 | -
Acyl CoA dehydrogenase  cis cis tetradec 5 8 dienoyl CoA | Flavin adenine dinucleotide oxidized + Cis cis tetradec 5 8 dienoyl CoA <=> Flavin adenine dinucleotide reduced + Trans cis cis tetradec 2 5 8 trienoyl CoA | cytosol | - | PP_1893 | -
3 hydroxyacyl CoA dehydratase  3 hydroxy  6Z  dodedecenyl CoA | S 3 hydroxy 6Z dodedecenyl CoA <=> Trans cis dodedec 2 6 dienoyl CoA + H2O | cytosol | - | PP_2136 or PP_2217 | -
3 hydroxyacyl CoA dehydratase  3 hydroxy  4Z  decenyl CoA | 3 Hydroxy 4Z decenoyl CoA <=> 2 trans 4 cis decadienoyl CoA + H2O | cytosol | - | PP_2136 or PP_2217 | -
2 4 dienoyl CoA reductase | 2 trans 4 cis decadienoyl CoA + H+ + Nicotinamide adenine dinucleotide phosphate - reduced => Trans-Dec-2-enoyl-CoA + Nicotinamide adenine dinucleotide phosphate | cytosol | - | PP_2008 | -
Acyl CoA dehydrogenase  4 cis decenoyl CoA | 4 cis decenoyl CoA + Flavin adenine dinucleotide oxidized <=> 2 trans 4 cis decadienoyl CoA + Flavin adenine dinucleotide reduced | cytosol | - | PP_1893 | -
Butyrate Coenzyme A Ligase | ATP C10H12N5O13P3 + Coenzyme A + Decanoate (n-C10:0) => AMP C10H12N5O7P + Decanoyl-CoA (n-C10:0CoA) + Diphosphate | cytosol | - | PP_4549 or PP_4550 | -
Long-Chain-Fatty-Acid Coenzyme A Ligase | ATP C10H12N5O13P3 + Coenzyme A + Dodecanoate (n-C12:0) => AMP C10H12N5O7P + Dodecanoyl-CoA (n-C12:0CoA) + Diphosphate | cytosol | - | PP_4549 or PP_4550 | -
Fatty acid  CoA ligase  tetradecenoate | ATP C10H12N5O13P3 + Coenzyme A + Tetradecenoate (n-C14:1) => AMP C10H12N5O7P + Diphosphate + Tetradecenoyl-CoA (n-C14:1CoA) | cytosol | 6.2.1.3 | PP_4549 or PP_4550 | -
Fatty acid CoA ligase  octadecenoate transport via vectoral Co A coupling | ATP C10H12N5O13P3 [cytosol] + Coenzyme A [cytosol] + H+ [periplasm] + Vaccenic acid [periplasm] => AMP C10H12N5O7P [cytosol] + H+ [cytosol] + Diphosphate [cytosol] + Vaccenyl coenzyme A [cytosol] | several | - | PP_2213 or PP_4549 or PP_4550 | -
Palmitoyl Coenzyme A Hydrolase | H2O + Vaccenyl coenzyme A => Coenzyme A + H+ + Vaccenic acid | cytosol | - | PP_4762 | -
Fatty acid CoA ligase  petroselenic acid transport via vectoral Co A coupling | ATP C10H12N5O13P3 [cytosol] + Coenzyme A [cytosol] + H+ [periplasm] + Petroselaidic acid [periplasm] => AMP C10H12N5O7P [cytosol] + H+ [cytosol] + Diphosphate [cytosol] + Petroselenic coenzyme A [cytosol] | several | - | PP_2213 or PP_4549 or PP_4550 | -
Fatty acid CoA ligase  linoleic acid transport via vectoral Co A coupling | ATP C10H12N5O13P3 [cytosol] + Coenzyme A [cytosol] + H+ [periplasm] + Linoleic acid (all cis C18:2) n-6 [periplasm] => AMP C10H12N5O7P [cytosol] + H+ [cytosol] + Linoleic coenzyme A [cytosol] + Diphosphate [cytosol] | several | - | PP_2213 or PP_4549 or PP_4550 | -
Linoleoyl-CoA hydrolase (18:2(9Z,12Z)) | H2O + Linoleic coenzyme A => Coenzyme A + H+ + Linoleic acid (all cis C18:2) n-6 | cytosol | 3.1.2, 3.1.2.2 | PP_4762 | -
Fatty acid  CoA ligase  hexanoate | ATP C10H12N5O13P3 + Coenzyme A + Hexanoate (n-C6:0) => AMP C10H12N5O7P + Hexanoyl-CoA (n-C6:0CoA) + Diphosphate | cytosol | - | PP_4549 or PP_4550 | -
Fatty acid  CoA ligase  heptanoate transport via vectoral Co A coupling | ATP C10H12N5O13P3 [cytosol] + Coenzyme A [cytosol] + H+ [periplasm] + Heptanoate [periplasm] => AMP C10H12N5O7P [cytosol] + H+ [cytosol] + Heptanoyl-COA [cytosol] + Diphosphate [cytosol] | several | - | PP_2213 or PP_4549 or PP_4550 | -
Fatty acid CoA thioesterase  heptanoate | H2O + Heptanoyl-COA => Coenzyme A + H+ + Heptanoate | cytosol | - | PP_4762 | -
Acyl-CoA synthetase (7:0) | ATP C10H12N5O13P3 + Coenzyme A + Heptanoate => AMP C10H12N5O7P + Heptanoyl-COA + Diphosphate | cytosol | - | PP_4549 or PP_4550 | -
Acyl CoA dehydrogenase  heptanoyl CoA | Flavin adenine dinucleotide oxidized + Heptanoyl-COA <=> Flavin adenine dinucleotide reduced + Hep 2 enoyl CoA | cytosol | - | PP_1893 | -
3 hydroxyacyl CoA dehydratase  3 hydroxyheptanoyl CoA | H2O + Hep 2 enoyl CoA <=> 3 Hydroxyheptanoyl CoA | cytosol | - | PP_2136 or PP_2217 | -
3 hydroxyacyl CoA dehydrogenase   3 oxoheptaryl CoA | 3 Hydroxyheptanoyl CoA + Nicotinamide adenine dinucleotide => 3 oxoheptanoyl CoA + H+ + Nicotinamide adenine dinucleotide - reduced | cytosol | - | PP_2136 or PP_2214 | -
Acetyl CoA C acyltransferase  3 oxoheptaryl CoA | 3 oxoheptanoyl CoA + Coenzyme A => Acetyl-CoA + Pentanoyl-CoA | cytosol | - | PP_2137 or PP_2215 | -
Fatty acid CoA thioesterase  pentanoate | H2O + Pentanoyl-CoA => Coenzyme A + H+ + Pentanoate | cytosol | - | PP_4762 | -
Fatty acid  CoA ligase  pentanoate | ATP C10H12N5O13P3 + Coenzyme A + Pentanoate => AMP C10H12N5O7P + Diphosphate + Pentanoyl-CoA | cytosol | - | PP_4549 or PP_4550 | -
Fatty acid  CoA ligase  nonanoic acid transport via vectoral Co A coupling | ATP C10H12N5O13P3 [cytosol] + Coenzyme A [cytosol] + H+ [periplasm] + Nonanoate C9H17O2 [periplasm] => AMP C10H12N5O7P [cytosol] + H+ [cytosol] + Nonanoyl CoA [cytosol] + Diphosphate [cytosol] | several | - | PP_2213 or PP_4549 or PP_4550 | -
Fatty acid CoA thioesterase  nonanoate | H2O + Nonanoyl CoA => Coenzyme A + H+ + Nonanoate C9H17O2 | cytosol | - | PP_4762 | -
Fatty acid  CoA ligase  nonanoic acid | ATP C10H12N5O13P3 + Coenzyme A + Nonanoate C9H17O2 => AMP C10H12N5O7P + Nonanoyl CoA + Diphosphate | cytosol | - | PP_4549 or PP_4550 | -
Acyl CoA dehydrogenase  nonanoyl CoA | Flavin adenine dinucleotide oxidized + Nonanoyl CoA <=> Flavin adenine dinucleotide reduced + Nona 2 enoyl CoA | cytosol | - | PP_1893 | -
3 hydroxyacyl CoA dehydratase  3 hydroxynonanoyl CoA | H2O + Nona 2 enoyl CoA <=> 3 Hydroxynonanoyl CoA | cytosol | - | PP_2136 or PP_2217 | -
3 hydroxyacyl CoA dehydrogenase  3 oxononaryl CoA | 3 Hydroxynonanoyl CoA + Nicotinamide adenine dinucleotide => 3 Oxononanoyl CoA + H+ + Nicotinamide adenine dinucleotide - reduced | cytosol | - | PP_2136 or PP_2214 | -
Acetyl CoA C acyltransferase  3 oxononaryl CoA | 3 Oxononanoyl CoA + Coenzyme A => Acetyl-CoA + Heptanoyl-COA | cytosol | - | PP_2137 or PP_2215 | -
Fatty acid  CoA ligase  Phenyl decanoate transport via vectoral Co A coupling | ATP C10H12N5O13P3 [cytosol] + Coenzyme A [cytosol] + H+ [periplasm] + 10 Phenyldecanoic acid [periplasm] => AMP C10H12N5O7P [cytosol] + H+ [cytosol] + Phenyl Decanoyl CoA Phe C100CoA [cytosol] + Diphosphate [cytosol] | several | - | PP_2213 or PP_4549 or PP_4550 | -
Acyl CoA dehydrogenase  Phenyldecanoyl CoA | Flavin adenine dinucleotide oxidized + Phenyl Decanoyl CoA Phe C100CoA <=> Flavin adenine dinucleotide reduced + Phenyl deca 2 enoyl CoA | cytosol | - | PP_0368 or PP_1893 | -
3 hydroxyacyl CoA dehydratase  3 hydroxyphenyldecanoyl CoA | H2O + Phenyl deca 2 enoyl CoA <=> 3 Hydroxyphenyldecanoyl CoA | cytosol | - | PP_2136 or PP_2217 | -
3 hydroxyacyl CoA dehydrogenase  3 oxophenydecanoyl CoA | 3 Hydroxyphenyldecanoyl CoA + Nicotinamide adenine dinucleotide => 3 Oxophenyldecanoyl CoA + H+ + Nicotinamide adenine dinucleotide - reduced | cytosol | - | PP_2136 | -
Acetyl CoA C acyltransferase  3 oxophenyldecanoyl CoA | 3 Oxophenyldecanoyl CoA + Coenzyme A => Acetyl-CoA + Phenyl Octanoyl CoA Phe C80CoA | cytosol | - | PP_2137 | -
Acyl CoA dehydrogenase  Phenyloctanoyl CoA | Flavin adenine dinucleotide oxidized + Phenyl Octanoyl CoA Phe C80CoA <=> Flavin adenine dinucleotide reduced + Phenyl octa 2 enoyl CoA | cytosol | - | PP_0368 or PP_1893 | -
3 hydroxyacyl CoA dehydratase  3 hydroxyphenyloctanoyl CoA | H2O + Phenyl octa 2 enoyl CoA <=> 3 Hydroxyphenyloctanoyl CoA | cytosol | - | PP_2136 or PP_2217 | -
3 hydroxyacyl CoA dehydrogenase  3 oxophenyoctanoyl CoA | 3 Hydroxyphenyloctanoyl CoA + Nicotinamide adenine dinucleotide => 3 Oxophenyloctanoyl CoA + H+ + Nicotinamide adenine dinucleotide - reduced | cytosol | - | PP_2136 | -
Acetyl CoA C acyltransferase  3 oxophenyloctanoyl CoA | 3 Oxophenyloctanoyl CoA + Coenzyme A => Acetyl-CoA + Phenyl Hexanoyl CoA Phe C160CoA | cytosol | - | PP_2137 | -
Acyl CoA dehydrogenase  Phenylhexanoyl CoA | Flavin adenine dinucleotide oxidized + Phenyl Hexanoyl CoA Phe C160CoA <=> Flavin adenine dinucleotide reduced + Phenyl hexa 2 enoyl CoA | cytosol | - | PP_0368 or PP_1893 | -
3 hydroxyacyl CoA dehydratase  3 hydroxyphenylhexanoyl CoA | H2O + Phenyl hexa 2 enoyl CoA <=> 3 Hydroxyphenylhexanoyl CoA | cytosol | - | PP_2136 or PP_2217 | -
3 hydroxyacyl CoA dehydrogenase  3 oxophenyhexanoyl CoA | 3 Hydroxyphenylhexanoyl CoA + Nicotinamide adenine dinucleotide => 3 Oxophenylhexanoyl CoA + H+ + Nicotinamide adenine dinucleotide - reduced | cytosol | - | PP_2136 | -
Acetyl CoA C acyltransferase  3 oxophenylhexanoyl CoA | 3 Oxophenylhexanoyl CoA + Coenzyme A => Acetyl-CoA + 4 Phenyl butyryl CoA Phe C4CoA | cytosol | - | PP_2137 | -
Acyl CoA dehydrogenase  Phenylbutyryl CoA | Flavin adenine dinucleotide oxidized + 4 Phenyl butyryl CoA Phe C4CoA <=> Flavin adenine dinucleotide reduced + 4 Phenyl but 2 enoyl CoA | cytosol | - | PP_0368 or PP_1893 | -
3 hydroxyacyl CoA dehydratase  3 hydroxyphenylbutyryl CoA | H2O + 4 Phenyl but 2 enoyl CoA <=> 3 Hydroxyphenylbutanoyl CoA | cytosol | - | PP_2136 or PP_2217 | -
3 hydroxyacyl CoA dehydrogenase  3 oxophenybutyryl CoA | 3 Hydroxyphenylbutanoyl CoA + Nicotinamide adenine dinucleotide => 3 Oxophenylbutanoyl CoA + H+ + Nicotinamide adenine dinucleotide - reduced | cytosol | - | PP_2136 | -
Acetyl CoA C acyltransferase  3 oxophenylbutyryl CoA | 3 Oxophenylbutanoyl CoA + Coenzyme A => Acetyl-CoA + Phenylacetyl-CoA | cytosol | - | PP_2137 | -
Fatty acid  CoA ligase  Phenyl pentanoate transport via vectoral Co A coupling | ATP C10H12N5O13P3 [cytosol] + Coenzyme A [cytosol] + H+ [periplasm] + 5 phenylvaleric acid [periplasm] => AMP C10H12N5O7P [cytosol] + H+ [cytosol] + Diphosphate [cytosol] + Phenyl Pentanoyl CoA Phe C50CoA [cytosol] | several | - | PP_2213 or PP_4549 or PP_4550 | -
Acyl CoA dehydrogenase  Phenylpentanoyl CoA | Flavin adenine dinucleotide oxidized + Phenyl Pentanoyl CoA Phe C50CoA <=> Flavin adenine dinucleotide reduced + Phenyl pent 2 enoyl CoA | cytosol | - | PP_0368 or PP_1893 | -
3 hydroxyacyl CoA dehydratase  3 hydroxyphenylpentanoyl CoA | H2O + Phenyl pent 2 enoyl CoA <=> 3 Hydroxyphenylpentanoyl CoA | cytosol | - | PP_2136 or PP_2217 | -
3 hydroxyacyl CoA dehydrogenase  3 oxophenypentanoyl CoA | 3 Hydroxyphenylpentanoyl CoA + Nicotinamide adenine dinucleotide => 3 Oxophenylpentanoyl CoA + H+ + Nicotinamide adenine dinucleotide - reduced | cytosol | - | PP_2136 | -
Acetyl CoA C acyltransferase  3 oxophenylpentaoyl CoA | 3 Oxophenylpentanoyl CoA + Coenzyme A => Acetyl-CoA + 3 Phenyl propionyl CoA Phe C30 CoA | cytosol | - | PP_2137 | -
Acyl CoA dehydrogenase  Phenylpropionyl CoA | Flavin adenine dinucleotide oxidized + 3 Phenyl propionyl CoA Phe C30 CoA <=> Cinnamoyl CoA + Flavin adenine dinucleotide reduced | cytosol | - | PP_0368 or PP_1893 | -
Fatty acid  CoA ligase  Phenyl hexanoate transport via vectoral Co A coupling | ATP C10H12N5O13P3 [cytosol] + Coenzyme A [cytosol] + H+ [periplasm] + 6 Phenylhexanoic acid [periplasm] => AMP C10H12N5O7P [cytosol] + H+ [cytosol] + Phenyl Hexanoyl CoA Phe C160CoA [cytosol] + Diphosphate [cytosol] | several | - | PP_2213 or PP_4549 or PP_4550 | -
Fatty acid  CoA ligase  Phenyl heptanoate transport via vectoral Co A coupling | ATP C10H12N5O13P3 [cytosol] + Coenzyme A [cytosol] + H+ [periplasm] + 7 Phenylheptanoic acid [periplasm] => AMP C10H12N5O7P [cytosol] + H+ [cytosol] + Phenyl Heptanoyl CoA Phe C70CoA [cytosol] + Diphosphate [cytosol] | several | - | PP_2213 or PP_4549 or PP_4550 | -
Acyl CoA dehydrogenase  Phenylheptanoyl CoA | Flavin adenine dinucleotide oxidized + Phenyl Heptanoyl CoA Phe C70CoA <=> Flavin adenine dinucleotide reduced + Phenyl hepta 2 enoyl CoA | cytosol | - | PP_0368 or PP_1893 | -
3 hydroxyacyl CoA dehydratase  3 hydroxyphenylheptanoyl CoA | H2O + Phenyl hepta 2 enoyl CoA <=> 3 Hydroxyphenylheptanoyl CoA | cytosol | - | PP_2136 or PP_2217 | -
3 hydroxyacyl CoA dehydrogenase  3 oxophenyheptanoyl CoA | 3 Hydroxyphenylheptanoyl CoA + Nicotinamide adenine dinucleotide => 3 Oxophenylheptanoyl CoA + H+ + Nicotinamide adenine dinucleotide - reduced | cytosol | - | PP_2136 | -
Acetyl CoA C acyltransferase  3 oxophenylheptanoyl CoA | 3 Oxophenylheptanoyl CoA + Coenzyme A => Acetyl-CoA + Phenyl Pentanoyl CoA Phe C50CoA | cytosol | - | PP_2137 | -
Fatty acid  CoA ligase  Phenyl octanoate transport via vectoral Co A coupling | ATP C10H12N5O13P3 [cytosol] + Coenzyme A [cytosol] + H+ [periplasm] + 8 Phenyloctanoic acid [periplasm] => AMP C10H12N5O7P [cytosol] + H+ [cytosol] + Phenyl Octanoyl CoA Phe C80CoA [cytosol] + Diphosphate [cytosol] | several | - | PP_2213 or PP_4549 or PP_4550 | -
Fatty acid  CoA ligase  Phenyl nonanoate transport via vectoral Co A coupling | ATP C10H12N5O13P3 [cytosol] + Coenzyme A [cytosol] + H+ [periplasm] + 9 Phenylnonanoic acid [periplasm] => AMP C10H12N5O7P [cytosol] + H+ [cytosol] + Phenyl nonanoyl CoA Phe C90CoA [cytosol] + Diphosphate [cytosol] | several | - | PP_2213 or PP_4549 or PP_4550 | -
Acyl CoA dehydrogenase  Phenylnonanoyl CoA | Flavin adenine dinucleotide oxidized + Phenyl nonanoyl CoA Phe C90CoA <=> Flavin adenine dinucleotide reduced + Phenyl nona 2 enoyl CoA | cytosol | - | PP_0368 or PP_1893 | -
3 hydroxyacyl CoA dehydratase  3 hydroxyphenylnonanoyl CoA | H2O + Phenyl nona 2 enoyl CoA <=> 3 Hydroxyphenylnonanoyl CoA | cytosol | - | PP_2136 or PP_2217 | -
3 hydroxyacyl CoA dehydrogenase  3 oxophenynonanoyl CoA | 3 Hydroxyphenylnonanoyl CoA + Nicotinamide adenine dinucleotide => 3 Oxophenylnonanoyl CoA + H+ + Nicotinamide adenine dinucleotide - reduced | cytosol | - | PP_2136 | -
Acetyl CoA C acyltransferase  3 oxophenylnonanoyl CoA | 3 Oxophenylnonanoyl CoA + Coenzyme A => Acetyl-CoA + Phenyl Heptanoyl CoA Phe C70CoA | cytosol | - | PP_2137 | -
Fatty acid  CoA ligase  6 acetylthiohexanoate transport via vectoral Co A coupling | 6 acetylthiohexanoic acid [periplasm] + ATP C10H12N5O13P3 [cytosol] + Coenzyme A [cytosol] + H+ [periplasm] => 6 Acetylthiohexanoyl CoA [cytosol] + AMP C10H12N5O7P [cytosol] + H+ [cytosol] + Diphosphate [cytosol] | several | - | PP_2213 or PP_4549 or PP_4550 | -
Acyl CoA dehydrogenase  6 acetylthiohexanoyl CoA | 6 Acetylthiohexanoyl CoA + Flavin adenine dinucleotide oxidized <=> 6 acetylthiohex 2 enoyl CoA + Flavin adenine dinucleotide reduced | cytosol | - | PP_1893 | -
3 hydroxyacyl CoA dehydratase  3 hydroxy 6 acetylthiohexanoyl CoA | 6 acetylthiohex 2 enoyl CoA + H2O <=> 3 Hydroxy 6 acetylthiohexanoyl CoA | cytosol | - | PP_2136 or PP_2217 | -
3 hydroxyacyl CoA dehydrogenase  3 oxo 6acetylthiohexanoyl CoA | 3 Hydroxy 6 acetylthiohexanoyl CoA + Nicotinamide adenine dinucleotide => 3 Oxo 6 acetylthiohexanoyl CoA + H+ + Nicotinamide adenine dinucleotide - reduced | cytosol | - | PP_2136 or PP_2214 | -
Acetyl CoA C acyltransferase  3 oxo 6 acetylthiohexanoyl CoA | 3 Oxo 6 acetylthiohexanoyl CoA + Coenzyme A => 4 Acetylthiobutanoyl CoA + Acetyl-CoA | cytosol | - | PP_2137 or PP_2215 | -
Acyl CoA dehydrogenase  4 acetylthiobutanoyl CoA | 4 Acetylthiobutanoyl CoA + Flavin adenine dinucleotide oxidized <=> 4 acetylthiobut 2 enoyl CoA + Flavin adenine dinucleotide reduced | cytosol | - | PP_1893 | -
3 hydroxyacyl CoA dehydratase  3 hydroxy 4 acetylthiobutanoyl CoA | 4 acetylthiobut 2 enoyl CoA + H2O <=> 3 Hydroxy 4 acetylthiobutanyl CoA | cytosol | - | PP_2136 or PP_2217 | -
3 hydroxyacyl CoA dehydrogenase  3 oxo  11Z  octadecenyl CoA | 3 hydroxy 11Z octadecenyl CoA + Nicotinamide adenine dinucleotide => 3 oxo 11Z octadecenyl CoA + H+ + Nicotinamide adenine dinucleotide - reduced | cytosol | - | PP_2136 or PP_2214 | -
Acetyl CoA C acyltransferase  cis hexadec 9 enoyl CoA | 3 oxo 11Z octadecenyl CoA + Coenzyme A => Acetyl-CoA + Hexadecenoyl-CoA (n-C16:1CoA) | cytosol | - | PP_2137 or PP_2215 | -
3 hydroxyacyl CoA dehydrogenase  3 oxo  9Z  hexadecenyl CoA | S 3 hydroxy 9Z hexadecenyl CoA + Nicotinamide adenine dinucleotide => 3 oxo 9Z hexadecenyl CoA + H+ + Nicotinamide adenine dinucleotide - reduced | cytosol | - | PP_2136 or PP_2214 | -
Acetyl CoA C acyltransferase  cis tetradec 7 enoyl CoA | 3 oxo 9Z hexadecenyl CoA + Coenzyme A => Acetyl-CoA + Tetradecenoyl-CoA (n-C14:1CoA) | cytosol | - | PP_2137 or PP_2215 | -
3 hydroxyacyl CoA dehydrogenase  3 oxo  7Z  tetradecenyl CoA | S 3 hydroxy 7Z tetradecenyl CoA + Nicotinamide adenine dinucleotide => 3 oxo 7Z tetradecenyl CoA + H+ + Nicotinamide adenine dinucleotide - reduced | cytosol | - | PP_2136 or PP_2214 | -
Acetyl CoA C acyltransferase  cis dodedec 5 enoyl CoA  C121d5 | 3 oxo 7Z tetradecenyl CoA + Coenzyme A => Acetyl-CoA + Cis dodedec 5 enoyl CoA | cytosol | - | PP_2137 or PP_2215 | -
3 hydroxyacyl CoA dehydrogenase  3 oxo  5Z  dodedecenyl CoA | S 3 hydroxy 5Z dodedecenyl CoA + Nicotinamide adenine dinucleotide => 3 oxo 5Z dodedecenyl CoA + H+ + Nicotinamide adenine dinucleotide - reduced | cytosol | - | PP_2136 or PP_2214 | -
Acetyl CoA C acyltransferase  cis dec 3 enoyl CoA  C101d3 | 3 oxo 5Z dodedecenyl CoA + Coenzyme A => Acetyl-CoA + 1-decanoyl-CoA | cytosol | - | PP_2137 or PP_2215 | -
Decenyl coa cis trans isomerization  cis dec 3 enoyl CoA | 1-decanoyl-CoA => Trans-Dec-2-enoyl-CoA | cytosol | - | PP_2136 | -
3 hydroxyacyl CoA dehydrogenase  3 oxo  9Z  octadecenyl CoA | S 3 hydroxy 9Z octadecenyl CoA + Nicotinamide adenine dinucleotide => 3 oxo 9Z octadecenyl CoA + H+ + Nicotinamide adenine dinucleotide - reduced | cytosol | - | PP_2136 or PP_2214 | -
Acetyl CoA C acyltransferase  cis hexadec 7 enoyl CoA | 3 oxo 9Z octadecenyl CoA + Coenzyme A => Acetyl-CoA + Cis hexadec 7 enoyl CoA | cytosol | - | PP_2137 or PP_2215 | -
3 hydroxyacyl CoA dehydrogenase  3 oxo  7Z  hexadecenyl CoA | S 3 hydroxy 7Z hexadecenyl CoA + Nicotinamide adenine dinucleotide => 3 oxo 7Z hexadecenyl CoA + H+ + Nicotinamide adenine dinucleotide - reduced | cytosol | - | PP_2136 or PP_2214 | -
Acetyl CoA C acyltransferase  cis tetradec 5 enoyl CoA | 3 oxo 7Z hexadecenyl CoA + Coenzyme A => Acetyl-CoA + Cis tetradec 5 enoyl CoATetradecenoyl CoA n C141d5CoA | cytosol | - | PP_2137 or PP_2215 | -
3 hydroxyacyl CoA dehydrogenase  3 oxo  5Z  tetradecenyl CoA | 3-hydroxy-(5Z)-dodecenoyl-CoA + Nicotinamide adenine dinucleotide => 3 oxo 5Z tetradecenyl CoA + H+ + Nicotinamide adenine dinucleotide - reduced | cytosol | - | PP_2136 or PP_2214 | -
Acetyl CoA C acyltransferase  cis dodedec 3 enoyl CoA  C121d3 | 3 oxo 5Z tetradecenyl CoA + Coenzyme A => Acetyl-CoA + Cis dodedec 3 enoyl CoAdodedecenoyl CoA n C121d3CoA | cytosol | - | PP_2137 or PP_2215 | -
Dodecenyl coa cis trans isomerization  cis dodec 3 enoyl CoA | Cis dodedec 3 enoyl CoAdodedecenoyl CoA n C121d3CoA => Trans-Dodec-2-enoyl-CoA | cytosol | - | PP_2136 | -
3 hydroxyacyl CoA dehydrogenase  3 oxo  6Z  octadecenyl CoA | S 3 hydroxy 6Z octadecenyl CoA + Nicotinamide adenine dinucleotide => 3 oxo 6Z octadecenyl CoA + H+ + Nicotinamide adenine dinucleotide - reduced | cytosol | - | PP_2136 or PP_2214 | -
Acetyl CoA C acyltransferase  cis hexadec 4 enoyl CoA | 3 oxo 6Z octadecenyl CoA + Coenzyme A => Acetyl-CoA + Cis hexadec 4 enoyl CoA | cytosol | - | PP_2137 or PP_2215 | -
3 hydroxyacyl CoA dehydrogenase  3 oxo  4Z  hexadecenyl CoA | S 3 hydroxy 4Z hexadecenyl CoA + Nicotinamide adenine dinucleotide => 3 oxo 4Z hexadecenyl CoA + H+ + Nicotinamide adenine dinucleotide - reduced | cytosol | - | PP_2136 or PP_2214 | -
Acetyl CoA C acyltransferase  cis tetradec 2 enoyl CoA | 3 oxo 4Z hexadecenyl CoA + Coenzyme A => Acetyl-CoA + Cis tetradec 2 enoyl CoATetradecenoyl CoA n C141 2Z CoA | cytosol | - | PP_2137 or PP_2215 | -
3 hydroxyacyl CoA dehydrogenase  3 oxo  9Z 12Z  octadec dienyl CoA | S 3 hydroxy 9Z 12Z octadecedienyl CoA + Nicotinamide adenine dinucleotide => 3 oxo 9Z 12Z octadec dienyl CoA + H+ + Nicotinamide adenine dinucleotide - reduced | cytosol | - | PP_2136 or PP_2214 | -
Acetyl CoA C acyltransferase  cis cis hexadec 7 10 dienoyl CoA | 3 oxo 9Z 12Z octadec dienyl CoA + Coenzyme A => Acetyl-CoA + Cis cis hexadec 7 10 dienoyl CoA | cytosol | - | PP_2137 or PP_2215 | -
3 hydroxyacyl CoA dehydrogenase  3 oxo  7Z 10Z  hexadec dienyl CoA | 3-hydroxy-(7Z,10Z)-hexadecadienoyl-CoA + Nicotinamide adenine dinucleotide => 3-oxo-(7Z,10Z)-hexadecadienoyl-CoA + H+ + Nicotinamide adenine dinucleotide - reduced | cytosol | - | PP_2136 or PP_2214 | -
Acetyl CoA C acyltransferase  cis cis tetradec 5 8 dienoyl CoA | 3-oxo-(7Z,10Z)-hexadecadienoyl-CoA + Coenzyme A => Acetyl-CoA + Cis cis tetradec 5 8 dienoyl CoA | cytosol | - | PP_2137 or PP_2215 | -
3 hydroxyacyl CoA dehydrogenase  3 oxo  5Z 8Z  tetradec dienyl CoA | S 3 hydroxy 5Z 8Z tetradecedienyl CoA + Nicotinamide adenine dinucleotide => 3 oxo 5Z 8Z tetradec dienyl CoA + H+ + Nicotinamide adenine dinucleotide - reduced | cytosol | - | PP_2136 or PP_2214 | -
Acetyl CoA C acyltransferase  cis cis dodedec 3 6 dienoyl CoA | 3 oxo 5Z 8Z tetradec dienyl CoA + Coenzyme A => Acetyl-CoA + Cis cis dodedec 3 6 dienoyl CoA | cytosol | - | PP_2137 or PP_2215 | -
Cis trans isomerization  cis trans isomerization  3Z 6Z dodec dienoyl CoA | Cis cis dodedec 3 6 dienoyl CoA => Trans cis dodedec 2 6 dienoyl CoA | cytosol | - | PP_2136 | -
3 hydroxyacyl CoA dehydrogenase  3 oxo  6Z  dodedecenyl CoA | S 3 hydroxy 6Z dodedecenyl CoA + Nicotinamide adenine dinucleotide => 3 oxo 6Z dodedecenyl CoA + H+ + Nicotinamide adenine dinucleotide - reduced | cytosol | - | PP_2136 or PP_2214 | -
Acetyl CoA C acyltransferase  4 cis decenoyl CoA | 3 oxo 6Z dodedecenyl CoA + Coenzyme A => Acetyl-CoA + 4 cis decenoyl CoA | cytosol | - | PP_2137 or PP_2215 | -
3 hydroxyacyl CoA dehydrogenase  3 oxo  4Z  decenyl CoA | 3 Hydroxy 4Z decenoyl CoA + Nicotinamide adenine dinucleotide => 3 oxo 4Z decenoyl CoA + H+ + Nicotinamide adenine dinucleotide - reduced | cytosol | - | PP_2136 or PP_2214 | -
3R 3 Hydroxypentanoyl CoA reductase | 3-Hydroxypentoyl-CoA + Nicotinamide adenine dinucleotide phosphate => 3 Oxopentanoyl CoA + H+ + Nicotinamide adenine dinucleotide phosphate - reduced | cytosol | - | PP_2136 | -
3 Oxopentanoyl CoA thiolase | 3 Oxopentanoyl CoA + Coenzyme A => Acetyl-CoA + Propanoyl-CoA | cytosol | - | PP_2137 | -

Genes: PP_2136, PP_2008, PP_1893, PP_2217, PP_4762, PP_4549, PP_4550, PP_2213, PP_2214, PP_2137, PP_2215, PP_0368